One subsystem of Nostoc-punctiforme (paromita98/RECONSTRUCTION-OF-GENOME-SCALE-METABOLIC-MODEL), a genome-scale metabolic model of Nostoc punctiforme: 4 reactions and 2 genes.

1. chlorophyllide-a:NADP+ oxidoreductase, EC 1.3.1.75
   H+ + NADPH + Divinyl chlorophyllide a => NADP + Chlorophyllide  (cytosol)
   Genes: NC_010628_1_1003609_1004481

2. chlorophyllide-a:phytyl-diphosphate phytyltransferase, EC 2.5.1.62
   H+ + Phytyl diphosphate + Chlorophyllide <=> PPi + Chlorophyll a  (cytosol)
   Genes: NC_010628_1_5630420_5629482

3. chlorophyllide-a:NADP+ oxidoreductase, EC 1.3.1.75
   H+ + NADPH + Divinylprotochlorophyllide => NADP + Protochlorophyllide  (cytosol)
   Genes: NC_010628_1_1003609_1004481

4. chlorophyllide-b:phytyl-diphosphate phytyltransferase, EC 2.5.1.62
   Phytyl diphosphate + Chlorophyllide b <=> PPi + H+ + Chlorophyll b  (cytosol)
   Genes: NC_010628_1_5630420_5629482

Subsystem: chlorophyll a biosynthesis I